Porphyrin and chlorophyll metabolism in Acinetobacter baumannii AYE
Subsystem of iCN652 (dxg-9527/mqc), a genome-scale metabolic model of Acinetobacter baumannii AYE. It holds 3 reactions and 3 genes.
The model file names no subsystems; reactions are grouped by the subsystem or pathway that their identifiers have in BiGG, VMH, KEGG or MetaCyc, so a group may be only a fragment of its pathway.

reaction | equation | compartment | EC | gene rule | PMID
CYRDAAT: Cob(I)yrinic acid a,c-diamide adenosyltransferase | ATP C10H12N5O13P3 + Cob(I)yrinate a,c diamide + H+ ⇌ Adenosyl cobyrinate diamide + Inorganic triphosphate | cytosol | 2.5.1.17 | ABAYE0605 | -
UPPDC2: Uroporphyrinogen decarboxylase (uroporphyrinogen I) | 4 H+ + Uroporphyrinogen I ⇌ 4 CO2 + Coproporphyrinogen I | cytosol | 4.1.1.37 | ABAYE1106 | -
PC2DHG | Dihydrosirohydrochlorin + H+ + NADP+ → NADPH + Sirohydrochlorin | cytosol | - | ABAYE0758 | -

Genes: ABAYE0605, ABAYE1106, ABAYE0758